2FLHYD in an organism or community that the file does not name
Subsystem of GCA_001314995.1 (dienerlab/2026_strain_course), a genome-scale metabolic model of an organism or community that the file does not name. It holds 3 reactions and 11 genes.

reaction | equation | compartment | EC | gene rule | PMID
rxn02977_c0: 2-alpha-L-FUcopyranosyl-beta-D-galactoside fucohydrolase | H2O + Methyl-2-alpha-L-fucopyranosyl-beta-D-galactoside -> L-Fucose + Methyl beta-D-galactoside | cytosol | 3.2.1.63 | CP012938_1_1668 or CP012938_1_1826 or CP012938_1_2477 or CP012938_1_2493 or CP012938_1_2524 or CP012938_1_2527 or CP012938_1_2794 or CP012938_1_3064 or CP012938_1_3671 or CP012938_1_3798 or CP012938_1_596 | -
rxn90002_c0: 1,2-alpha-L-fucosidase (HMO) | H2O + 2-Fucosyllactose-c0 -> LACT + L-Fucose | cytosol | 3.2.1.63 | CP012938_1_1668 or CP012938_1_1826 or CP012938_1_2477 or CP012938_1_2493 or CP012938_1_2524 or CP012938_1_2527 or CP012938_1_2794 or CP012938_1_3064 or CP012938_1_3671 or CP012938_1_3798 or CP012938_1_596 | -
rxn90132_c0: 1,2-alpha-L-fucosidase | H2O + Difucosyllactose-c0 -> L-Fucose + 3-fucosyllactose-c0 | cytosol | 3.2.1.63 | CP012938_1_1668 or CP012938_1_1826 or CP012938_1_2477 or CP012938_1_2493 or CP012938_1_2524 or CP012938_1_2527 or CP012938_1_2794 or CP012938_1_3064 or CP012938_1_3671 or CP012938_1_3798 or CP012938_1_596 | -

Genes: CP012938_1_1668, CP012938_1_1826, CP012938_1_2477, CP012938_1_2493, CP012938_1_2524, CP012938_1_2527, CP012938_1_2794, CP012938_1_3064, CP012938_1_3671, CP012938_1_3798, CP012938_1_596